Pathway: Pinene, camphor and geraniol degradation - Pseudomonas sp. NS1(2017)
KEGG pathway psns00907
Organism: Pseudomonas sp. NS1(2017) (Prokaryotes > Bacteria > other Gammaproteobacteria > Pseudomonas)
The steps and any description are KEGG's general ones. This genome's genes are matched to them by orthology.
Only part of this genome's gene assignments is listed here.
Class: Metabolism > Metabolism of terpenoids and polyketides

Reactions
  Geranoyl-CoA => 3-(4-Methylpent-3-en-1-yl)pent-2-enedioyl-CoA. ATP + Geranoyl-CoA + HCO3- <=> ADP + Orthophosphate + 3-(4-Methylpent-3-en-1-yl)pent-2-enedioyl-CoA (R03494, EC 6.4.1.5). Catalysed by geranyl-CoA carboxylase alpha subunit: CI807_28080; geranyl-CoA carboxylase beta subunit: CI807_28065.
  3-(4-Methylpent-3-en-1-yl)pent-2-enedioyl-CoA => 3-Hydroxy-3-(4-methylpent-3-en-1-yl)glutaryl-CoA. 3-Hydroxy-3-(4-methylpent-3-en-1-yl)glutaryl-CoA <=> 3-(4-Methylpent-3-en-1-yl)pent-2-enedioyl-CoA + H2O (R03493, EC 4.2.1.57). Catalysed by isohexenylglutaconyl-CoA hydratase: CI807_28075.
  3-Hydroxy-3-(4-methylpent-3-en-1-yl)glutaryl-CoA => 7-Methyl-3-oxo-6-octenoyl-CoA. 3-Hydroxy-3-(4-methylpent-3-en-1-yl)glutaryl-CoA <=> 7-Methyl-3-oxo-6-octenoyl-CoA + Acetate (R08090, EC 4.1.3.4). Catalysed by hydroxymethylglutaryl-CoA lyase: CI807_13970, CI807_24940, CI807_25775.
  7-Methyl-3-oxo-6-octenoyl-CoA => 5-Methylhex-4-enoyl-CoA. 7-Methyl-3-oxo-6-octenoyl-CoA + CoA <=> 5-Methylhex-4-enoyl-CoA + Acetyl-CoA (R08091, EC 2.3.1.16). Catalysed by acetyl-CoA acyltransferase: fadA (CI807_14635), CI807_27685.
  (2E)-5-Methylhexa-2,4-dienoyl-CoA => 3-Hydroxy-5-methylhex-4-enoyl-CoA. (2E)-5-Methylhexa-2,4-dienoyl-CoA + H2O <=> 3-Hydroxy-5-methylhex-4-enoyl-CoA (R08093, EC 4.2.1.17). Catalysed by enoyl-CoA hydratase: CI807_22540, CI807_27595; 3-hydroxyacyl-CoA dehydrogenase / enoyl-CoA hydratase / 3-hydroxybutyryl-CoA epimerase: CI807_29515; 3-hydroxyacyl-CoA dehydrogenase / enoyl-CoA hydratase / 3-hydroxybutyryl-CoA epimerase / enoyl-CoA isomerase: fadB (CI807_14630).
  3-Hydroxy-5-methylhex-4-enoyl-CoA => 5-Methyl-3-oxo-4-hexenoyl-CoA. 3-Hydroxy-5-methylhex-4-enoyl-CoA + NAD+ <=> 5-Methyl-3-oxo-4-hexenoyl-CoA + NADH + H+ (R08094, EC 1.1.1.35). Catalysed by 3-hydroxyacyl-CoA dehydrogenase / enoyl-CoA hydratase / 3-hydroxybutyryl-CoA epimerase: CI807_29515; 3-hydroxyacyl-CoA dehydrogenase / enoyl-CoA hydratase / 3-hydroxybutyryl-CoA epimerase / enoyl-CoA isomerase: fadB.
  5-Methyl-3-oxo-4-hexenoyl-CoA => 3-Methylcrotonyl-CoA. 5-Methyl-3-oxo-4-hexenoyl-CoA + CoA <=> 3-Methylcrotonyl-CoA + Acetyl-CoA (R08095, EC 2.3.1.16). Catalysed by acetyl-CoA acyltransferase: fadA, CI807_27685.
  cis-2-Methyl-5-isopropylhexa-2,5-dienoyl-CoA => 3-Hydroxy-2,6-dimethyl-5-methylene-heptanoyl-CoA. cis-2-Methyl-5-isopropylhexa-2,5-dienoyl-CoA + H2O <=> 3-Hydroxy-2,6-dimethyl-5-methylene-heptanoyl-CoA (R06411, EC 4.2.1.17). Catalysed by enoyl-CoA hydratase: CI807_22540, CI807_27595; 3-hydroxyacyl-CoA dehydrogenase / enoyl-CoA hydratase / 3-hydroxybutyryl-CoA epimerase: CI807_29515; 3-hydroxyacyl-CoA dehydrogenase / enoyl-CoA hydratase / 3-hydroxybutyryl-CoA epimerase / enoyl-CoA isomerase: fadB.
  trans-2-Methyl-5-isopropylhexa-2,5-dienoyl-CoA => 3-Hydroxy-2,6-dimethyl-5-methylene-heptanoyl-CoA. trans-2-Methyl-5-isopropylhexa-2,5-dienoyl-CoA + H2O <=> 3-Hydroxy-2,6-dimethyl-5-methylene-heptanoyl-CoA (R06412, EC 4.2.1.17). Catalysed by enoyl-CoA hydratase: CI807_22540, CI807_27595; 3-hydroxyacyl-CoA dehydrogenase / enoyl-CoA hydratase / 3-hydroxybutyryl-CoA epimerase: CI807_29515; 3-hydroxyacyl-CoA dehydrogenase / enoyl-CoA hydratase / 3-hydroxybutyryl-CoA epimerase / enoyl-CoA isomerase: fadB.
